Fatty acid degradation in Escherichia coli str. K-12 substr. MDS42
Subsystem of Path2Models BMID000000142390, a genome-scale metabolic model of Escherichia coli str. K-12 substr. MDS42. It holds 28 reactions and 11 genes.
The model assigns no subsystems; reactions are grouped by the KEGG pathway of their KEGG reaction, so a group may be only a fragment of its pathway. Arrows are two-way because the pipeline did not curate directions.

1. Palmitoyl-CoA:oxygen 2-oxidoreductase (MNXR54966_i), EC 1.3.3.6, 1.3.8.7, 1.3.8.8, 1.3.8.9, 1.3.99.-, 1.3.99.13, 1.3.99.3
   H(+) + palmitoyl-CoA + FAD <=> H(+) + FADH2 + (E)-hexadec-2-enoyl-CoA  (intracellular)
   Genes: ECMDS42_0210
   KEGG R01279

2. (S)-3-Hydroxyhexadecanoyl-CoA hydro-lyase (MNXR1871_i), EC 4.2.1.17, 4.2.1.74
   H2O + (E)-hexadec-2-enoyl-CoA <=> (S)-3-hydroxypalmitoyl-CoA  (intracellular)
   Genes: ECMDS42_1912 or ECMDS42_3284
   KEGG R04738

3. (S)-3-Hydroxyhexadecanoyl-CoA:NAD+ oxidoreductase (MNXR2906_i), EC 1.1.1.211, 1.1.1.35
   H(+) + NADH(2-) + 3-oxopalmitoyl-CoA(4-) <=> NAD(+) + (S)-3-hydroxypalmitoyl-CoA  (intracellular)
   Genes: ECMDS42_1912 or ECMDS42_3284
   KEGG R04737

4. (S)-3-Hydroxybutanoyl-CoA:NAD+ oxidoreductase (MNXR2899_i), EC 1.1.1.157, 1.1.1.211, 1.1.1.35
   H(+) + NADH(2-) + acetoacetyl-CoA(4-) <=> (S)-3-hydroxybutanoyl-CoA(4-) + NAD(+)  (intracellular)
   Genes: ECMDS42_1912 or ECMDS42_3284
   KEGG R01975

5. (S)-3-Hydroxybutanoyl-CoA hydro-lyase (MNXR1863_i), EC 4.2.1.-, 4.2.1.116, 4.2.1.17, 4.2.1.55
   H2O + crotonoyl-CoA(4-) <=> (S)-3-hydroxybutanoyl-CoA(4-)  (intracellular)
   Genes: ECMDS42_1912 or ECMDS42_3284
   KEGG R03026

6. (S)-3-Hydroxybutanoyl-CoA 3-epimerase (MNXR6494_i), EC 5.1.2.3
   (R)-3-hydroxybutanoyl-CoA(4-) <=> (S)-3-hydroxybutanoyl-CoA(4-)  (intracellular)
   Genes: ECMDS42_1912 or ECMDS42_3284
   KEGG R03276

7. (S)-hydroxyhexanoyl-CoA:NAD+ oxidoreductase (MNXR2901_i), EC 1.1.1.211, 1.1.1.35
   H(+) + NADH(2-) + 3-oxohexanoyl-CoA <=> (S)-3-hydroxyhexanoyl-CoA + NAD(+)  (intracellular)
   Genes: ECMDS42_1912 or ECMDS42_3284
   KEGG R04748

8. (S)-Hydroxyhexanoyl-CoA hydro-lyase (MNXR1866_i), EC 4.2.1.-, 4.2.1.17, 4.2.1.74
   H2O + trans-hex-2-enoyl-CoA <=> (S)-3-hydroxyhexanoyl-CoA  (intracellular)
   Genes: ECMDS42_1912 or ECMDS42_3284
   KEGG R04749

9. (S)-hydroxyoctanoyl-CoA:NAD+ oxidoreductase (MNXR2902_i), EC 1.1.1.211, 1.1.1.35
   H(+) + NADH(2-) + 3-oxooctanoyl-CoA <=> (S)-3-hydroxyoctanoyl-CoA + NAD(+)  (intracellular)
   Genes: ECMDS42_1912 or ECMDS42_3284
   KEGG R04745

10. (S)-Hydroxyoctanoyl-CoA hydro-lyase (MNXR1867_i), EC 4.2.1.17, 4.2.1.74
   H2O + trans-oct-2-enoyl-CoA <=> (S)-3-hydroxyoctanoyl-CoA  (intracellular)
   Genes: ECMDS42_1912 or ECMDS42_3284
   KEGG R04746

11. (S)-hydroxydecanoyl-CoA:NAD+ oxidoreductase (MNXR2903_i), EC 1.1.1.211, 1.1.1.35
   H(+) + NADH(2-) + 3-oxodecanoyl-CoA <=> (S)-3-hydroxydecanoyl-CoA + NAD(+)  (intracellular)
   Genes: ECMDS42_1912 or ECMDS42_3284
   KEGG R04743

12. (S)-Hydroxydecanoyl-CoA hydro-lyase (MNXR1868_i), EC 4.2.1.17, 4.2.1.74
   H2O + trans-dec-2-enoyl-CoA <=> (S)-3-hydroxydecanoyl-CoA  (intracellular)
   Genes: ECMDS42_1912 or ECMDS42_3284
   KEGG R04744

13. (S)-3-hydroxydodecanoyl-CoA:NAD+ oxidoreductase (MNXR2904_i), EC 1.1.1.211, 1.1.1.35
   H(+) + NADH(2-) + 3-oxolauroyl-CoA <=> (S)-3-hydroxylauroyl-CoA + NAD(+)  (intracellular)
   Genes: ECMDS42_1912 or ECMDS42_3284
   KEGG R04741

14. (S)-3-Hydroxydodecanoyl-CoA hydro-lyase (MNXR1869_i), EC 4.2.1.17, 4.2.1.74
   H2O + trans-dodec-2-enoyl-CoA(4-) <=> (S)-3-hydroxylauroyl-CoA  (intracellular)
   Genes: ECMDS42_1912 or ECMDS42_3284
   KEGG R04170

15. primary_alcohol:NAD+ oxidoreductase (MNXR5765_i), EC 1.1.1.1, 1.1.1.71
   H(+) + NADH(2-) + aldehyde <=> NAD(+) + a primary alcohol  (intracellular)
   Genes: ECMDS42_0278 or ECMDS42_1036 or ECMDS42_1190 or ECMDS42_3026
   KEGG R00623, R07326

16. (S)-3-Hydroxytetradecanoyl-CoA:NAD+ oxidoreductase (MNXR2905_i), EC 1.1.1.211, 1.1.1.35
   H(+) + NADH(2-) + 3-oxotetradecanoyl-CoA <=> (S)-3-hydroxytetradecanoyl-CoA + NAD(+)  (intracellular)
   Genes: ECMDS42_1912 or ECMDS42_3284
   KEGG R04739

17. (S)-3-Hydroxytetradecanoyl-CoA hydro-lyase (MNXR1870_i), EC 4.2.1.17, 4.2.1.74
   H2O + trans-tetradec-2-enoyl-CoA <=> (S)-3-hydroxytetradecanoyl-CoA  (intracellular)
   Genes: ECMDS42_1912 or ECMDS42_3284
   KEGG R04740

18. Tetradecanoyl-CoA:(acceptor) 2,3-oxidoreductase (MNXR54965_i), EC 1.3.3.6, 1.3.8.7, 1.3.8.8, 1.3.8.9, 1.3.99.-, 1.3.99.13, 1.3.99.3
   H(+) + myristoyl-CoA(4-) + FAD <=> H(+) + FADH2 + trans-tetradec-2-enoyl-CoA  (intracellular)
   Genes: ECMDS42_0210
   KEGG R03990

19. Lauroyl-CoA:(acceptor) 2,3-oxidoreductase (MNXR54964_i), EC 1.3.3.6, 1.3.8.7, 1.3.8.8, 1.3.99.-, 1.3.99.13, 1.3.99.3
   H(+) + lauroyl-CoA(4-) + FAD <=> H(+) + FADH2 + trans-dodec-2-enoyl-CoA(4-)  (intracellular)
   Genes: ECMDS42_0210
   KEGG R03857

20. Decanoyl-CoA:(acceptor) 2,3-oxidoreductase (MNXR54963_i), EC 1.3.3.6, 1.3.8.7, 1.3.8.8, 1.3.99.-, 1.3.99.13, 1.3.99.3
   H(+) + FADH2 + trans-dec-2-enoyl-CoA <=> H(+) + decanoyl-CoA + FAD  (intracellular)
   Genes: ECMDS42_0210
   KEGG R04754

21. Octanoyl-CoA:oxygen 2-oxidoreductase (MNXR54962_i), EC 1.3.3.6, 1.3.8.7, 1.3.8.8, 1.3.99.-, 1.3.99.13, 1.3.99.3
   H(+) + octanoyl-CoA(4-) + FAD <=> H(+) + FADH2 + trans-oct-2-enoyl-CoA  (intracellular)
   Genes: ECMDS42_0210
   KEGG R03777

22. Hexanoyl-CoA:(acceptor) 2,3-oxidoreductase (MNXR54961_i), EC 1.3.3.6, 1.3.8.1, 1.3.8.7, 1.3.8.8, 1.3.99.-, 1.3.99.13, 1.3.99.2, 1.3.99.3
   H(+) + FADH2 + trans-hex-2-enoyl-CoA <=> H(+) + hexanoyl-CoA + FAD  (intracellular)
   Genes: ECMDS42_0210
   KEGG R04751

23. Butanoyl-CoA:oxygen 2-oxidoreductase (MNXR54960_i), EC 1.3.3.6, 1.3.8.1, 1.3.8.7, 1.3.99.-, 1.3.99.2, 1.3.99.3
   H(+) + crotonoyl-CoA(4-) + FADH2 <=> H(+) + butanoyl-CoA + FAD  (intracellular)
   Genes: ECMDS42_0210
   KEGG R01175

24. butanoyl-CoA:acetyl-CoA C-butanoyltransferase (MNXR343_i), EC 2.3.1.155, 2.3.1.16, 2.3.1.9
   CoA + 3-oxohexanoyl-CoA <=> acetyl-CoA(4-) + butanoyl-CoA  (intracellular)
   Genes: ECMDS42_1792 or ECMDS42_2352
   KEGG R01177

25. Acetyl-CoA:acetyl-CoA C-acetyltransferase (MNXR341_i), EC 2.3.1.16, 2.3.1.9
   CoA + acetoacetyl-CoA(4-) <=> 2 acetyl-CoA(4-)  (intracellular)
   Genes: ECMDS42_1792 or ECMDS42_2352
   KEGG R00238

26. Long-chain-fatty-acid:[acyl-carrier-protein] ligase (AMP-forming) (MNXR59248_i), EC 6.2.1.20
   ATP + oleate + holo-[acyl-carrier protein] <=> diphosphate(3-) + AMP + acyl-[acyl-carrier protein]  (intracellular)
   Genes: ECMDS42_2342
   KEGG R01406

27. Palmitate:CoA ligase (AMP-forming) (MNXR2003_i), EC 6.2.1.12, 6.2.1.3
   diphosphate(3-) + AMP + palmitoyl-CoA <=> palmitate + CoA + ATP  (intracellular)
   Genes: ECMDS42_1479
   KEGG R01280

28. cis,cis-3,6-Dodecadienoyl-CoA delta3-cis-delta2-trans-isomerase (MNXR41664_i), EC 5.3.3.8
   trans,cis-Lauro-2,6-dienoyl-CoA <=> cis,cis-3,6-Dodecadienoyl-CoA  (intracellular)
   Genes: ECMDS42_1912 or ECMDS42_3284
   KEGG R04756

Genes: ECMDS42_0210, ECMDS42_1912, ECMDS42_3284, ECMDS42_2342, ECMDS42_1792, ECMDS42_2352, ECMDS42_0278, ECMDS42_1036, ECMDS42_1190, ECMDS42_3026, ECMDS42_1479